Pentose and glucuronate interconversions in Lactococcus garvieae ATCC 49156
Subsystem of AGORA2 Lactococcus garvieae ATCC 49156, a genome-scale metabolic model of Lactococcus garvieae ATCC 49156, version 2.01. It holds 5 reactions and 6 genes.
Reactions are grouped by the subsystem they have in other AGORA2 strains.

1. L-arabinitol:NADP oxidoreductase (ABTOXy), EC 1.1.1.21
   L-arabinitol + NADP+ <-> L-arabinose + H+ + NADPH  (cytoplasm)
   Genes: g.26658.CDS.1531 or g.26658.CDS.1806

2. L-arabinose isomerase (ARAI), EC 5.3.1.4
   L-arabinose <-> L-Ribulose  (cytoplasm)
   Genes: g.26658.CDS.740

3. ATP:D-ribulose-5-phosphate 1-phosphotransferase (PRKIN), EC 2.7.1.19
   ATP + D-ribulose 5-phosphate(2-) <-> ADP + H+ + D-Ribulose 1,5-bisphosphate  (cytoplasm)
   Genes: g.26658.CDS.1341

4. L-ribulose-5-phosphate 3-epimerase (RB5PE)
   L-Ribulose 5-phosphate <-> L-Xylulose 5-phosphate  (cytoplasm)
   Genes: 420889.6.1633_38.peg

5. xylose isomerase (XYLI1), EC 5.3.1.5
   aldehydo-D-xylose <-> D-xylulose  (cytoplasm)
   Genes: g.26658.CDS.1126